# Sulfur relay system - Staphylococcus aureus subsp. aureus MW2 (CA-MRSA)
KEGG pathway sam04122
Organism: Staphylococcus aureus subsp. aureus MW2 (CA-MRSA) (Prokaryotes > Bacteria > Bacilli > Staphylococcus)
Derived from the reference map by orthology, which does not show that the pathway is active here.
Class: Genetic Information Processing > Folding, sorting and degradation

[Interactions and regulation (reference wiring, genes placed by orthology)]
* moaD binds moeB.
* moaD activates moaE.
* ORFID:MW1572/ORFID:MW1659 activates moeB.
* ORFID:MW1572/ORFID:MW1659 activates ORFID:MW1658.

[Genes]
* ORFID:MW1572 (MW1572): iron-sulfur cofactor synthesis protein homolog [K04487; EC 2.8.1.7]
* ORFID:MW1659 (MW1659): hypothetical protein, similar to iron-sulfur cofactor synthesis protein nifZ [K04487; EC 2.8.1.7]
* MW1571: (5-methylaminomethyl-2-thiouridylate)-methyltransferase [K00566; EC 2.8.1.13]
* moaE (MW2189): molybdopterin converting factor moa [K03635; EC 2.8.1.12]
* moaA (MW2186): molybdenum cofactor biosynthesis protein A [K03639; EC 4.1.99.22]
* moaD (MW2188): probable molybdopterin synthase small subunit [K03636]
* moeB (MW2194): molybdopterin biosynthesis protein moeB [K21029; EC 2.7.7.80]
* moaC (MW2192): molybdenum cofactor biosynthesis protein C [K03637; EC 4.6.1.17]
* moaB (MW2193): molybdopterin precursor biosynthesis moaB [K03638; EC 2.7.7.75]
* ORFID:MW1658 (MW1658): hypothetical protein, similar to thiamine biosynthesis protein ThiI [K03151; EC 2.8.1.4]
